Pyrimidine metabolism in Corallococcus coralloides DSM 2259
Subsystem of KBase model GCF_000255295.1, a genome-scale metabolic model of Corallococcus coralloides DSM 2259. It holds 54 reactions and 54 genes.
The model file names no subsystems; reactions are grouped by the subsystem or pathway that their identifiers have in BiGG, VMH, KEGG or MetaCyc, so a group may be only a fragment of its pathway.

1. ATP:CMP phosphotransferase (rxn00364_c0), EC 2.7.4.14, 2.7.4.25
   ATP + CMP + H+ <=> ADP + CDP  (cytosol)
   Genes: COCOR_RS19540

2. 2'-Deoxycytidine diphosphate:oxidized-thioredoxin 2'-oxidoreductase (rxn06076_c0), EC 1.17.4.1
   CDP + trdrd => H2O + dCDP + trdox  (cytosol)
   Genes: COCOR_RS12065 or COCOR_RS12070

3. ATP:dCDP phosphotransferase (rxn01673_c0), EC 2.7.4.6
   ATP + dCDP <=> ADP + dCTP  (cytosol)
   Genes: COCOR_RS22465

4. dCTP:cytidine 5'-phosphotransferase (rxn01705_c0), EC 2.7.1.48
   dCTP + Cytidine <=> CMP + H+ + dCDP  (cytosol)
   Genes: COCOR_RS19090

5. ATP:dCMP phosphotransferase (rxn01219_c0), EC 2.7.4.14, 2.7.4.25
   ATP + H+ + dCMP <=> ADP + dCDP  (cytosol)
   Genes: COCOR_RS19540

6. dCTP:uridine 5'-phosphotransferase (rxn01674_c0), EC 2.7.1.48
   Uridine + dCTP <=> H+ + UMP + dCDP  (cytosol)
   Genes: COCOR_RS19090

7. dATP:uridine 5'-phosphotransferase (rxn01129_c0), EC 2.7.1.48
   dATP + Uridine <=> H+ + UMP + dADP  (cytosol)
   Genes: COCOR_RS19090

8. dTTP:uridine 5'-phosphotransferase (rxn01516_c0), EC 2.7.1.48
   Uridine + TTP <=> H+ + UMP + dTDP  (cytosol)
   Genes: COCOR_RS19090

9. Uridine 5'-monophosphate phosphohydrolase (rxn00708_c0), EC 3.1.3.5
   H2O + UMP => Phosphate + Uridine  (cytosol)
   Genes: COCOR_RS28000 and COCOR_RS35065 and COCOR_RS17710 and COCOR_RS09560 and COCOR_RS11740 and COCOR_RS26885 and COCOR_RS08890 and COCOR_RS11175 and COCOR_RS11015

10. UTP:uridine 5'-phosphotransferase (rxn00712_c0), EC 2.7.1.48
   UTP + Uridine <=> UDP + H+ + UMP  (cytosol)
   Genes: COCOR_RS19090

11. dGTP:uridine 5'-phosphotransferase (rxn01370_c0), EC 2.7.1.48
   dGTP + Uridine <=> H+ + UMP + dGDP  (cytosol)
   Genes: COCOR_RS19090

12. GTP:uridine 5'-phosphotransferase (rxn00713_c0), EC 2.7.1.48
   GTP + Uridine <=> GDP + H+ + UMP  (cytosol)
   Genes: COCOR_RS19090

13. ATP:uridine 5'-phosphotransferase (rxn00709_c0), EC 2.7.1.48
   ATP + Uridine <=> ADP + H+ + UMP  (cytosol)
   Genes: COCOR_RS19090

14. dUTP:uridine 5'-phosphotransferase (rxn01679_c0), EC 2.7.1.48
   Uridine + dUTP <=> H+ + UMP + dUDP  (cytosol)
   Genes: COCOR_RS19090

15. ITP:uridine 5'-phosphotransferase (rxn00715_c0), EC 2.7.1.48
   ITP + Uridine <=> H+ + IDP + UMP  (cytosol)
   Genes: COCOR_RS19090

16. ITP:cytidine 5'-phosphotransferase (rxn00707_c0), EC 2.7.1.48
   ITP + Cytidine <=> CMP + H+ + IDP  (cytosol)
   Genes: COCOR_RS19540

17. dUTP:cytidine 5'-phosphotransferase (rxn01706_c0), EC 2.7.1.48
   dUTP + Cytidine <=> CMP + H+ + dUDP  (cytosol)
   Genes: COCOR_RS19090

18. ATP:dUDP phosphotransferase (rxn01678_c0), EC 2.7.4.6
   ATP + dUDP <=> ADP + dUTP  (cytosol)
   Genes: COCOR_RS22465

19. dUTP nucleotidohydrolase (rxn01519_c0), EC 3.6.1.19, 3.6.1.23
   H2O + dUTP => PPi + 2 H+ + dUMP  (cytosol)
   Genes: COCOR_RS30040

20. ATP:deoxyuridine 5'-phosphotransferase (rxn01518_c0), EC 2.7.1.21
   ATP + Deoxyuridine <=> ADP + H+ + dUMP  (cytosol)
   Genes: COCOR_RS12045

21. 2'-Deoxyuridine 5'-monophosphate phosphohydrolase (rxn01521_c0), EC 3.1.3.5
   H2O + dUMP => Phosphate + Deoxyuridine  (cytosol)
   Genes: (COCOR_RS28000 and COCOR_RS35065 and COCOR_RS17710 and COCOR_RS09560 and COCOR_RS11740 and COCOR_RS26885 and COCOR_RS08890 and COCOR_RS11175 and COCOR_RS11015) or COCOR_RS16605

22. deoxyuridine:orthophosphate 2-deoxy-D-ribosyltransferase (rxn01799_c0), EC 2.4.2.1, 2.4.2.23, 2.4.2.3
   Phosphate + Deoxyuridine <=> Uracil + deoxyribose-1-phosphate  (cytosol)
   Genes: (COCOR_RS26660 and COCOR_RS28705) or COCOR_RS30920

23. uracil hydro-lyase (adding D-ribose 5-phosphate;pseudouridine-5'-phosphate-forming) (rxn00776_c0), EC 3.2.-.-, 4.2.1.70
   Uracil + ribose-5-phosphate => H2O + Pseudouridine 5'-phosphate  (cytosol)
   Genes: (COCOR_RS30070 and COCOR_RS11870 and COCOR_RS39670 and COCOR_RS19465) or (COCOR_RS28930 and COCOR_RS32265 and COCOR_RS28240 and COCOR_RS06625 and COCOR_RS20675 and COCOR_RS27660 and COCOR_RS16075 and COCOR_RS05215 and COCOR_RS10325 and COCOR_RS17505 and COCOR_RS21450)

24. UMP:diphosphate phospho-alpha-D-ribosyltransferase (rxn00711_c0), EC 2.4.2.9
   Uracil + PRPP => PPi + H+ + UMP  (cytosol)
   Genes: COCOR_RS12050 and COCOR_RS00500

25. Uridine:phosphate alpha-D-ribosyltransferase (rxn01366_c0), EC 2.4.2.2, 2.4.2.3
   Phosphate + Uridine <=> Uracil + Ribose 1-phosphate  (cytosol)
   Genes: COCOR_RS30920

26. Cytidine:orthophosphate alpha-D-ribosyltransferase (rxn01648_c0), EC 2.4.2.2
   Phosphate + Cytidine <=> Cytosine + Ribose 1-phosphate  (cytosol)
   Genes: COCOR_RS30920

27. 5,10-Methylenetetrahydrofolate:dUMP C-methyltransferase (rxn01520_c0), EC 2.1.1.45
   5-10-Methylenetetrahydrofolate + dUMP => dTMP + Dihydrofolate  (cytosol)
   Genes: COCOR_RS32420

28. Thymidylate 5'-phosphohydrolase (rxn01145_c0), EC 3.1.3.35, 3.1.3.5
   H2O + dTMP => Phosphate + Thymidine  (cytosol)
   Genes: COCOR_RS28000 and COCOR_RS09560 and COCOR_RS17710 and COCOR_RS35065 and COCOR_RS11740 and COCOR_RS26885 and COCOR_RS08890 and COCOR_RS11175 and COCOR_RS11015

29. ATP:thymidine 5'-phosphotransferase (rxn01143_c0), EC 2.7.1.21
   ATP + Thymidine <=> ADP + H+ + dTMP  (cytosol)
   Genes: COCOR_RS12045

30. ATP:dTMP phosphotransferase (rxn01513_c0), EC 2.7.4.12, 2.7.4.13, 2.7.4.9
   ATP + H+ + dTMP <=> ADP + dTDP  (cytosol)
   Genes: COCOR_RS27285 and COCOR_RS23395

31. dTTP:cytidine 5'-phosphotransferase (rxn01515_c0), EC 2.7.1.48
   TTP + Cytidine <=> CMP + H+ + dTDP  (cytosol)
   Genes: COCOR_RS19090

32. ATP:dTDP phosphotransferase (rxn01512_c0), EC 2.7.4.6
   ATP + dTDP <=> ADP + TTP  (cytosol)
   Genes: COCOR_RS22465

33. dGTP:cytidine 5'-phosphotransferase (rxn01510_c0), EC 2.7.1.48
   dGTP + Cytidine <=> CMP + H+ + dGDP  (cytosol)
   Genes: COCOR_RS19090

34. Cytidine aminohydrolase (rxn01368_c0), EC 3.5.4.5
   H2O + H+ + Cytidine <=> NH3 + Uridine  (cytosol)
   Genes: COCOR_RS30905

35. dATP:cytidine 5'-phosphotransferase (rxn01128_c0), EC 2.7.1.48
   dATP + Cytidine <=> CMP + H+ + dADP  (cytosol)
   Genes: COCOR_RS19090

36. NADPH:oxidized-thioredoxin oxidoreductase (rxn05289_c0), EC 1.6.4.5, 1.8.1.9
   NADPH + H+ + trdox <=> NADP + trdrd  (cytosol)
   Genes: COCOR_RS22965 and COCOR_RS39650 and COCOR_RS09870 and COCOR_RS31250

37. 2'-Deoxyuridine 5'-diphosphate:oxidized-thioredoxin 2'-oxidoreductase (rxn06075_c0), EC 1.17.4.1
   UDP + trdrd => H2O + dUDP + trdox  (cytosol)
   Genes: COCOR_RS12065 or COCOR_RS12070

38. ATP:CDP phosphotransferase (rxn00409_c0), EC 2.7.4.6
   ATP + CDP <=> ADP + CTP  (cytosol)
   Genes: COCOR_RS22465

39. UTP:ammonia ligase(ADP-forming) (rxn00410_c0), EC 6.3.4.2
   ATP + NH3 + UTP <=> ADP + Phosphate + CTP + 2 H+  (cytosol)
   Genes: COCOR_RS05185

40. 2'-Deoxycytidine 5'-monophosphate phosphohydrolase (rxn01218_c0), EC 3.1.3.-, 3.1.3.5
   H2O + dCMP => Phosphate + Deoxycytidine  (cytosol)
   Genes: COCOR_RS28000 and COCOR_RS35065 and COCOR_RS17710 and COCOR_RS09560 and COCOR_RS11740 and COCOR_RS26885 and COCOR_RS08890 and COCOR_RS11175 and COCOR_RS11015

41. Deoxycytidine aminohydrolase (rxn01800_c0), EC 3.5.4.14, 3.5.4.5
   H2O + H+ + Deoxycytidine => NH3 + Deoxyuridine  (cytosol)
   Genes: COCOR_RS30905

42. dCMP aminohydrolase (rxn01217_c0), EC 3.5.4.12
   H2O + H+ + dCMP => NH3 + dUMP  (cytosol)
   Genes: COCOR_RS19500

43. Orotidine-5'-phosphate:diphosphate phospho-alpha-D-ribosyl-transferase (rxn01362_c0), EC 2.4.2.10
   PRPP + Orotate => PPi + H+ + Orotidylic acid  (cytosol)
   Genes: COCOR_RS24155

44. orotidine-5'-phosphate carboxy-lyase (UMP-forming) (rxn00710_c0), EC 4.1.1.23
   H+ + Orotidylic acid => CO2 + UMP  (cytosol)
   Genes: COCOR_RS32255

45. (S)-Dihydroorotate amidohydrolase (rxn01465_c0), EC 3.5.2.3
   H2O + S-Dihydroorotate <=> H+ + N-Carbamoyl-L-aspartate  (cytosol)
   Genes: COCOR_RS22635

46. Cytidine-5'-monophosphate phosphohydrolase (rxn00363_c0), EC 3.1.3.5, 3.1.3.91
   H2O + CMP => Phosphate + Cytidine  (cytosol)
   Genes: COCOR_RS28000 and COCOR_RS09560 and COCOR_RS35065 and COCOR_RS17710 and COCOR_RS11740 and COCOR_RS26885 and COCOR_RS08890 and COCOR_RS11175 and COCOR_RS11015

47. GTP:cytidine 5'-phosphotransferase (rxn00369_c0), EC 2.7.1.-, 2.7.1.48
   GTP + Cytidine <=> GDP + CMP + H+  (cytosol)
   Genes: COCOR_RS19090

48. ATP:cytidine 5'-phosphotransferase (rxn00365_c0), EC 2.7.1.-, 2.7.1.213, 2.7.1.48
   ATP + Cytidine <=> ADP + CMP + H+  (cytosol)
   Genes: COCOR_RS19090

49. UTP:cytidine 5'-phosphotransferase (rxn00368_c0), EC 2.7.1.48
   UTP + Cytidine <=> UDP + CMP + H+  (cytosol)
   Genes: COCOR_RS19090

50. P1,P4-bis(5'-uridyl)-tetraphosphate uridylohydrolase (rxn00714_c0), EC 3.6.1.17
   H2O + UppppU => UTP + H+ + UMP  (cytosol)
   Genes: COCOR_RS35650

51. UTP:L-glutamine amido-ligase (ADP-forming) (rxn00412_c0), EC 6.3.4.2
   H2O + ATP + L-Glutamine + UTP => ADP + Phosphate + L-Glutamate + CTP + 2 H+  (cytosol)
   Genes: COCOR_RS05185

52. ATP:UDP phosphotransferase (rxn00117_c0), EC 2.7.4.6
   ATP + UDP <=> ADP + UTP  (cytosol)
   Genes: COCOR_RS22465

53. hydrogen-carbonate:L-glutamine amido-ligase (ADP-forming, carbamate-phosphorylating) (rxn00414_c0), EC 6.3.5.5
   H2O + 2 ATP + L-Glutamine + H2CO3 => 2 ADP + Phosphate + L-Glutamate + 2 H+ + Carbamoylphosphate  (cytosol)
   Genes: COCOR_RS22630 and COCOR_RS16265

54. Carbamoyl-phosphate:L-aspartate carbamoyltransferase (rxn01018_c0), EC 2.1.3.2
   L-Aspartate + Carbamoylphosphate => Phosphate + H+ + N-Carbamoyl-L-aspartate  (cytosol)
   Genes: COCOR_RS22640